Generated by homology with MetaCyc database (JunGeng/Microbiota-D3): C4 photosynthetic carbon assimilation cycle, PEPCK type
Organism: Streptococcus equinus
4 reactions and 5 genes.

1. carbonic anhydrase;carbonate dehydratase;beta-carbonic anhydrase (RXN0-5224), EC 4.2.1.1
   hydrogencarbonate + H+ <=> CO2 + H2O  (system)
   Genes: WP_045798413.1
   Evidence: PMID 2433278

2. alanine aminotransferase;alanine:2-oxoglutarate aminotransferase;alanine transaminase;glutamatemdashpyruvate aminotransferase;L-alanine:2-oxoglutarate aminotransferase (ALANINE-AMINOTRANSFERASE-RXN), EC 2.6.1.2
   2-oxoglutarate + L-alanine <=> L-glutamate + pyruvate  (system)
   Genes: ACN0NP_RS03060 [WP_045798493.1]

3. aspartate aminotransferase;aspartate transaminase (ASPAMINOTRANS-RXN), EC 2.6.1.1
   2-oxoglutarate + L-aspartate <=> L-glutamate + oxaloacetate  (system)
   Genes: ACN0NP_RS01805 [WP_021142752.1] or WP_045797775.1

4. phosphoenolpyruvate carboxylase (PEPCARBOX-RXN), EC 4.1.1.31
   hydrogencarbonate + phosphoenolpyruvate => oxaloacetate + phosphate  (system)
   Genes: WP_027968523.1